TBE6-bin-10 (celawson87/reverseEcology): Taurine and hypotaurine metabolism
Organism: an organism or community that the file does not name
4 reactions and 5 genes.
The model file names no subsystems; reactions are grouped by the subsystem or pathway that their identifiers have in BiGG, VMH, KEGG or MetaCyc, so a group may be only a fragment of its pathway.

1. 3 Sulfo L alanine carboxy lyase taurine forming, EC 4.1.1.-, 4.1.1.15, 4.1.1.29
   H+ + L-Cysteate <-> CO2 + Taurine  (cytosol)
   Genes: TBE6-bin-10_CDS_4245

2. L-arginine:taurine amidinotransferase, EC 2.1.4.1
   L-Arginine + Taurine <-> Ornithine + Taurocyamine  (cytosol)
   Genes: TBE6-bin-10_CDS_4031

3. Taurine, 2-oxoglutarate:O2 oxidoreductase (sulfite-forming), EC 1.14.11.17
   O2 + 2-Oxoglutarate + Taurine -> CO2 + Succinate + Sulfite + Aminoacetaldehyde  (cytosol)
   Genes: TBE6-bin-10_CDS_3117

4. acetyl CoA phosphate acetyltransferase, EC 2.3.1.8
   Phosphate + Acetyl-CoA <-> CoA + Acetylphosphate  (cytosol)
   Genes: TBE6-bin-10_CDS_3024 or TBE6-bin-10_CDS_4716

Genes: TBE6-bin-10_CDS_4245, TBE6-bin-10_CDS_4031, TBE6-bin-10_CDS_3024, TBE6-bin-10_CDS_4716, TBE6-bin-10_CDS_3117